# Cardiolipin Biosynthesis CL(i-12:0/i-15:0/a-17:0/a-21:0)[rac] (PW412566)

Organism: Homo sapiens
Category: Metabolic

## Summary
Cardiolipin (CL) is an important component of the inner mitochondrial membrane where it constitutes about 20% of the total lipid composition. It is essential for the optimal function of numerous enzymes that are involved in mitochondrial energy metabolism (Wikipedia). Cardiolipin biosynthesis occurs mainly in the mitochondria, but there also exists an alternative synthesis route for CDP-diacylglycerol that takes place in the endoplasmic reticulum. This second route may supplement this pathway. All membrane-localized enzymes are coloured dark green in the image. First, dihydroxyacetone phosphate (or glycerone phosphate) from glycolysis is used by the cytosolic enzyme glycerol-3-phosphate dehydrogenase [NAD(+)] to synthesize sn-glycerol 3-phosphate. Second, the mitochondrial outer membrane enzyme glycerol-3-phosphate acyltransferase esterifies an acyl-group to the sn-1 position of sn-glycerol 3-phosphate to form 1-acyl-sn-glycerol 3-phosphate (lysophosphatidic acid or LPA). Third, the enzyme 1-acyl-sn-glycerol-3-phosphate acyltransferase converts LPA into phosphatidic acid (PA or 1,2-diacyl-sn-glycerol 3-phosphate) by esterifying an acyl-group to the sn-2 position of the glycerol backbone. PA is then transferred to the inner mitochondrial membrane to continue cardiolipin synthesis. Fourth, magnesium-dependent phosphatidate cytidylyltransferase catalyzes the conversion of PA into CDP-diacylglycerol. Fifth, CDP-diacylglycerol--glycerol-3-phosphate 3-phosphatidyltransferase synthesizes phosphatidylglycerophosphate (PGP). Sixth, phosphatidylglycerophosphatase and protein-tyrosine phosphatase dephosphorylates PGP to form phosphatidylglycerol (PG). Last, cardiolipin synthase catalyzes the synthesis of cardiolipin by transferring a phosphatidyl group from a second CDP-diacylglycerol to PG. It requires a divalent metal cation cofactor.

## Proteins
Glycerol-3-phosphate dehydrogenase [NAD(+)], cytoplasmic (GPD1, P21695); 1-Acyl-sn-glycerol-3-phosphate acyltransferase epsilon (AGPAT5, Q9NUQ2); Phosphatidate cytidylyltransferase 2 (CDS2, O95674); CDP-diacylglycerol--glycerol-3-phosphate 3-phosphatidyltransferase, mitochondrial (PGS1, Q32NB8); Phosphatidylglycerophosphatase and protein-tyrosine phosphatase 1 (PTPMT1, Q8WUK0); Cardiolipin synthase (CRLS1, Q9UJA2); Glycerol-3-phosphate acyltransferase

## Genes in the diagram
GPAM

## Metabolites
CDP-DG(a-17:0/a-21:0); CDP-DG(i-12:0/i-15:0); Coenzyme A; Cytidine monophosphate; Cytidine triphosphate; Dihydroxyacetone phosphate; Glycerol 3-phosphate; Hydrogen Ion; Isododecanoyl-CoA; Isopentadecanoyl-CoA; LysoPA(i-12:0/0:0); NAD; NADH; PA(i-12:0/i-15:0); PG(16:0/16:0); PGP(i-12:0/i-15:0); Phosphate; Pyrophosphate; Water

## Reactions among these elements
1. Dihydroxyacetone phosphate + NADH => Glycerol 3-phosphate + NAD; catalysed by Glycerol-3-phosphate dehydrogenase [NAD(+)], cytoplasmic (GPD1)
2. Isododecanoyl-CoA + Glycerol 3-phosphate => Coenzyme A + LysoPA(i-12:0/0:0); catalysed by Glycerol-3-phosphate acyltransferase (GPAM)
3. LysoPA(i-12:0/0:0) + Isopentadecanoyl-CoA => PA(i-12:0/i-15:0) + Coenzyme A; catalysed by 1-Acyl-sn-glycerol-3-phosphate acyltransferase epsilon (AGPAT5)
4. Cytidine triphosphate + PA(i-12:0/i-15:0) => Pyrophosphate + CDP-DG(i-12:0/i-15:0); catalysed by Phosphatidate cytidylyltransferase 2 (CDS2)
5. CDP-DG(i-12:0/i-15:0) + Glycerol 3-phosphate => PGP(i-12:0/i-15:0) + Cytidine monophosphate; catalysed by CDP-diacylglycerol--glycerol-3-phosphate 3-phosphatidyltransferase, mitochondrial (PGS1)

## References
PMID 16678169, PMID 21173190, PMID 22409430, PMID 18238778